Path2Models BMID000000141654: Histidine metabolism
Organism: Bacteroides helcogenes (strain ATCC 35417 / DSM 20613 / JCM 6297 / P 36-108)
18 reactions and 30 genes.
The model assigns no subsystems; reactions are grouped by the KEGG pathway of their KEGG reaction, so a group may be only a fragment of its pathway. Arrows are two-way because the pipeline did not curate directions.

- H(+) + H2O + 4-Imidazolone-5-propanoate <=> H(+) + N-formimidoyl-L-glutamate(1-) in the intracellular. 4-imidazolone-5-propanoate amidohydrolase (EC 3.5.2.7), encoded by Bache_1092 or MetaCyc_GHID_1122_MONOMER. KEGG R02288.
- L-glutamate + 5-formimidoyltetrahydrofolate(2-) <=> N-formimidoyl-L-glutamate(1-) + (6S)-5,6,7,8-tetrahydrofolate in the intracellular. 5-Formiminotetrahydrofolate:L-glutamate N-formiminotransferase (EC 2.1.2.5, 4.3.1.4), encoded by Bache_1091 or MetaCyc_GHID_1121_MONOMER. KEGG R02287.
- H2O + N-formimidoyl-L-glutamate(1-) <=> formamide + L-glutamate in the intracellular. N-Formimino-L-glutamate formiminohydrolase (EC 3.5.3.8), encoded by Bache_1091. KEGG R02285.
- 3-(imidazol-4-yl)-2-oxopropyl phosphate(2-) + L-glutamate <=> L-histidinol phosphate(1-) + 2-oxoglutarate in the intracellular. 5-Amino-2-oxopentanoate:2-oxoglutarate aminotransferase (EC 2.6.1.9), encoded by Bache_2986 or MetaCyc_GHID_2665_MONOMER or MetaCyc_GHID_3060_MONOMER. KEGG R03243.
- H(+) + H2O + 4-oxoglutaramate <=> H(+) + NH4(+) + 2-oxoglutarate in the intracellular. R00270, no gene assigned. KEGG R00270.
- NH4(+) + trans-urocanate <=> L-histidine zwitterion in the intracellular. L-histidine ammonia-lyase (urocanate-forming) (EC 4.3.1.3), encoded by Bache_1094 or MetaCyc_GHID_1124_MONOMER. KEGG R01168.
- H2O + L-histidinal + NAD(+) <=> 2 H(+) + NADH(2-) + L-histidine zwitterion in the intracellular. L-histidinal:NAD+ oxidoreductase (EC 1.1.1.23), encoded by Bache_2987 or MetaCyc_GHID_3061_MONOMER. KEGG R01163.
- H(+) + S-adenosyl-L-homocysteine + N(pros)-methyl-L-histidine <=> L-histidine zwitterion + S-adenosyl-L-methionine in the intracellular. S-adenosyl-L-methionine:L-histidine N-methyltransferase (EC 2.1.1.-), encoded by Bache_1605. KEGG R01159.
- H(+) + NADH(2-) + L-histidinal <=> L-histidinol(1+) + NAD(+) in the intracellular. L-Histidinol:NAD+ oxidoreductase (EC 1.1.1.23), encoded by Bache_2987 or MetaCyc_GHID_3061_MONOMER. KEGG R03012.
- L-histidinol(1+) + phosphate <=> L-histidinol phosphate(1-) + H2O in the intracellular. L-Histidinol-phosphate phosphohydrolase (EC 3.1.3.15), encoded by Bache_1443 or Bache_2939 or Bache_2985 or MetaCyc_GHID_1484_MONOMER or MetaCyc_GHID_3013_MONOMER or MetaCyc_GHID_3059_MONOMER. KEGG R03013.
- H(+) + D-erythro-1-(imidazol-4-yl)glycerol 3-phosphate(2-) + 5-amino-1-(5-phospho-D-ribosyl)imidazole-4-carboxamide(2-) + L-glutamate <=> 5-[(5-phospho-1-deoxy-D-ribulos-1-ylimino)methylamino]-1-(5-phospho-D-ribosyl)imidazole-4-carboxamide + L-glutamine zwitterion in the intracellular. R04558 (EC 2.4.2.-, 4.1.3.-), encoded by Bache_1875 or Bache_1873 or MetaCyc_GHID_1922_MONOMER or MetaCyc_GHID_1924_MONOMER. KEGG R04558.
- 1-(5-phospho-D-ribosyl)-5-[(5-phospho-D-ribosylamino)methylideneamino]imidazole-4-carboxamide(4-) <=> 5-[(5-phospho-1-deoxy-D-ribulos-1-ylimino)methylamino]-1-(5-phospho-D-ribosyl)imidazole-4-carboxamide in the intracellular. N-(5'-Phospho-D-ribosylformimino)-5-amino-1- (5''-phospho-D-ribosyl)-4-imidazolecarboxamide ketol-isomerase (EC 5.3.1.16), encoded by Bache_1874 or MetaCyc_GHID_1923_MONOMER. KEGG R04640.
- H(+) + 4-Imidazolone-5-propanoate <=> H(+) + H2O + trans-urocanate in the intracellular. 4,5-Dihydro-4-oxo-5-imidazolepropanoate hydro-lyase (EC 4.2.1.49), encoded by Bache_1090 or MetaCyc_GHID_1120_MONOMER. KEGG R02914.
- ATP + 5-phosphoribosyl diphosphate <=> diphosphate(3-) + 1-(5-phospho-D-ribosyl)-ATP in the intracellular. 1-(5-phospho-D-ribosyl)-ATP:diphosphate phospho-alpha-D-ribosyl-transferase (EC 2.4.2.17), encoded by Bache_2988 or MetaCyc_GHID_3062_MONOMER. KEGG R01071.
- H(+) + diphosphate(3-) + 1-(5-phosphoribosyl)-5'-AMP <=> 1-(5-phospho-D-ribosyl)-ATP + H2O in the intracellular. Phosphoribosyl-ATP pyrophosphohydrolase (EC 3.6.1.31), encoded by Bache_1876 or MetaCyc_GHID_1925_MONOMER. KEGG R04035.
- 3-(imidazol-4-yl)-2-oxopropyl phosphate(2-) + H2O <=> D-erythro-1-(imidazol-4-yl)glycerol 3-phosphate(2-) in the intracellular. D-erythro-1-(Imidazol-4-yl)glycerol 3-phosphate hydro-lyase (EC 4.2.1.19), encoded by Bache_2985 or MetaCyc_GHID_3059_MONOMER. KEGG R03457.
- 1-(5-phospho-D-ribosyl)-5-[(5-phospho-D-ribosylamino)methylideneamino]imidazole-4-carboxamide(4-) <=> 1-(5-phosphoribosyl)-5'-AMP + H2O in the intracellular. 1-(5-phospho-D-ribosyl)-AMP 1,6-hydrolase (EC 3.5.4.19), encoded by Bache_1876 or MetaCyc_GHID_1925_MONOMER. KEGG R04037.
- H(+) + H2O + 4-Imidazolone-5-propanoate <=> H(+) + formyl-isoglutamine in the intracellular. R04282, no gene assigned. KEGG R04282.